RaH1_transposed_filled_constrained (YahyaFarooqi/AntiGEM): Cell wall
Organism: Bacillus subtilis subsp. subtilis str. 168
9 reactions and 13 genes.
The model file names no subsystems; reactions are grouped by the subsystem or pathway that their identifiers have in BiGG, VMH, KEGG or MetaCyc, so a group may be only a fragment of its pathway.

1. Lipoteichoic acid synthesis  n24   linked  glucose substituted (LIPO1S24_BS)
   2400 CDPglycerol + Diglucosyl 1 2 diacylglycerol + 2400 UDPglucose => 2400 CMP + 4800 H+ + Lipoteichoic acid n24 linked glucose substituted + 2400 UDP  (cytosol)
   MetaNetX MNXR143188

2. Lipoteichoic acid synthesis  n24   linked  N acetylglucosamine substituted (LIPO2S24_BS)
   2400 CDPglycerol + Diglucosyl 1 2 diacylglycerol + 2400 UDP-N-acetyl-D-glucosamine => 2400 CMP + 4800 H+ + Lipoteichoic acid n24 linked N acetyl D glucosamine + 2400 UDP  (cytosol)
   MetaNetX MNXR101086

3. Lipoteichoic acid synthesis  n24   linked  unsubstituted (LIPO4S24_BS)
   2400 CDPglycerol + Diglucosyl 1 2 diacylglycerol => 2400 CMP + 2400 H+ + Lipoteichoic acid n24 linked unsubstituted  (cytosol)
   MetaNetX MNXR101088

4. Lipoteichoic acid synthesis  n24   unliked  D alanine substituted (LIPO3S24_BS)
   2400 D-Alanine + 2400 ATP + 2400 CDPglycerol + Diglucosyl 1 2 diacylglycerol + 2400 H2O => 2400 AMP + 2400 CMP + 4800 H+ + Lipoteichoic acid n24 linked D alanine substituted + 2400 Diphosphate  (cytosol)
   Genes: dltA and dltB and dltC and dltD
   MetaNetX MNXR101087

5. Peptidoglycan subunit synthesis (PPTGS_BS)
   Undecaprenyl-diphospho-N-acetylmuramoyl-(N-acetylglucosamine)-L-ala-D-glu-meso-2,6-diaminopimeloyl-D-ala-D-ala => H+ + Peptidoglycan subunit of Bacillus subtilis + Undecaprenyl diphosphate  (cytosol)
   MetaNetX MNXR143307

6. Glycerol teichoic acid  n45   unlinked  unsubstituted (TECA1S45)
   45 CDPglycerol + UDP-N-acetyl-D-glucosamine + UDP-N-acetyl-D-mannosamine => 45 CMP + Glycerol teichoic acid n45 unlinked unsubstituted + 46 H+ + UDP + UMP  (cytosol)
   Genes: tagA and tagB and tagF and tagG and tagH and tagO
   MetaNetX MNXR143403

7. Minor teichoic acid synthesis  n30 (TECA4S_BS)
   30 H2O + 30 UDP N acetyl D galactosamine + 30 UDPglucose => 60 H+ + Minor teichoic acid acetylgalactosamine glucose phosphate n30 + 30 UDP + 30 UMP  (cytosol)
   Genes: ggaA and ggaB
   MetaNetX MNXR143409

8. Glycerol teichoic acid  n45   unlinked  D ala substituted (TECA2S45)
   45 D-Alanine + 45 ATP + 45 CDPglycerol + 45 H2O + UDP-N-acetyl-D-glucosamine + UDP-N-acetyl-D-mannosamine => 45 AMP + 45 CMP + Glycerol teichoic acid n45 unlinked D ala substituted + 91 H+ + 45 Diphosphate + UDP + UMP  (cytosol)
   Genes: dltA and dltB and dltC and dltD and tagA and tagB and tagF and tagG and tagH and tagO
   MetaNetX MNXR143405

9. Glycerol teichoic acid  n45   unlinked  glucose substituted (TECA3S45)
   45 CDPglycerol + H2O + UDP-N-acetyl-D-glucosamine + UDP-N-acetyl-D-mannosamine + 45 UDPglucose => 45 CMP + Glycerol teichoic acid n45 unlinked glucose substituted + 91 H+ + 46 UDP + UMP  (cytosol)
   Genes: tagA and tagB and tagE and tagF and tagG and tagH and tagO
   MetaNetX MNXR143407